Organism: Homo sapiens
Category: Metabolic

Description
A triglyceride (TG, triacylglycerol, TAG, or triacylglyceride) is an ester derived from glycerol and three fatty acids. Triglycerides are the main constituents of body fat in humans and other animals, as well as vegetable fat. They are also present in the blood to enable the bidirectional transference of adipose fat and blood glucose from the liver, and are a major component of human skin oils. (Wikipedia) De novo biosynthesis of triglycerides is also known as the phosphatidic acid pathway, and it is mainly associated with the liver and adipose tissue. All membrane-localized enzymes are coloured dark green in the image. First, dihydroxyacetone phosphate (or glycerone phosphate) from glycolysis is used by the cytosolic enzyme glycerol-3-phosphate dehydrogenase [NAD(+)] to synthesize sn-glycerol 3-phosphate. Second, the mitochondrial outer membrane enzyme glycerol-3-phosphate acyltransferase esterifies an acyl-group to the sn-1 position of sn-glycerol 3-phosphate to form 1-acyl-sn-glycerol 3-phosphate (lysophosphatidic acid or LPA). The next three steps are localized to the endoplasmic reticulum membrane. The enzyme 1-acyl-sn-glycerol-3-phosphate acyltransferase converts LPA into phosphatidic acid (1,2-diacyl-sn-glycerol 3-phosphate) by esterifying an acyl-group to the sn-2 position of the glycerol backbone. Next, magnesium-dependent phosphatidate phosphatase catalyzes the conversion of phosphatidic acid into diacylglycerol. Last, the enzyme diacylglycerol O-acyltransferase synthesizes triacylglycerol from diacylglycerol and a fatty acyl-CoA.

Steps
1. NADH + Dihydroxyacetone phosphate + Hydrogen Ion => NAD + Glycerol 3-phosphate; catalysed by Glycerol-3-phosphate dehydrogenase [NAD(+)], cytoplasmic (GPD1)
2. Octanoyl-CoA + Glycerol 3-phosphate => Coenzyme A + LPA(8:0/0:0); catalysed by Glycerol-3-phosphate acyltransferase 1, mitochondrial (GPAM)
3. LPA(8:0/0:0) + Isoheneicosanoyl-CoA => Coenzyme A + PA(8:0/i-21:0); catalysed by 1-acyl-sn-glycerol-3-phosphate acyltransferase alpha (AGPAT1)
4. Water + PA(8:0/i-21:0) => DG(8:0/i-21:0/0:0) + Phosphate; catalysed by Phosphatidate phosphatase LPIN1 (LPIN1)
5. DG(8:0/i-21:0/0:0) + Pentadecanoyl-CoA => Coenzyme A + TG(8:0/i-21:0/15:0); catalysed by Diacylglycerol O-acyltransferase 1 (DGAT1)

Linked pathways
Glycolysis via Dihydroxyacetone phosphate

Proteins
Glycerol-3-phosphate acyltransferase 1, mitochondrial (GPAM, Q9HCL2); Glycerol-3-phosphate dehydrogenase [NAD(+)], cytoplasmic (GPD1, P21695); 1-acyl-sn-glycerol-3-phosphate acyltransferase alpha (AGPAT1, Q99943); Diacylglycerol O-acyltransferase 1 (DGAT1, O75907); Phosphatidate phosphatase LPIN1 (LPIN1, Q14693)

Metabolites
Coenzyme A; DG(8:0/i-21:0/0:0); Dihydroxyacetone phosphate; Glycerol 3-phosphate; Hydrogen Ion; Isoheneicosanoyl-CoA; LPA(8:0/0:0); NAD; NADH; Octanoyl-CoA; PA(8:0/i-21:0); Pentadecanoyl-CoA; Phosphate; TG(8:0/i-21:0/15:0); Water

References
PMID 18238778, PMID 21873652, PMID 16214399, PMID 8944226, PMID 24549054, PMID 7772607, PMID 14702039, PMID 17974005

Pathway: De Novo Triacylglycerol Biosynthesis TG(8:0/i-21:0/15:0) (SMP0037782, PW038685)